SRR22360819_bin.20 (ParkinsonLab/Chicken_microbiome): tetrahydrofolate biosynthesis II
Organism: an organism or community that the file does not name
4 reactions and 3 genes.

1. 10-Formyltetrahydrofolate:L-glutamate ligase (ADP-forming), EC 6.3.2.12
   ATP + L-Glutamate + 10-Formyltetrahydrofolate => Phosphate + H+ + ADP + 10-Formyl-THF-L-glutamate  (cytosol)
   Genes: k141_46097_3615_2572

2. 2-amino-4-hydroxy-6-hydroxymethyl-7,8-dihydropteridine:4-aminobenzoate 2-amino-4-hydroxydihydropteridine-6-methenyltransferase, EC 2.5.1.15
   ABEE + 6-hydroxymethyl dihydropterin => H2O + Dihydropteroate  (cytosol)
   Genes: k141_45888_2372_1572 or k141_46097_1367_567

3. 7,8-dihydropteroate:L-glutamate ligase (ADP-forming), EC 6.3.2.12
   ATP + L-Glutamate + Dihydropteroate => Phosphate + H+ + ADP + Dihydrofolate  (cytosol)
   Genes: k141_46097_3615_2572

4. 2-amino-4-hydroxy-6-hydroxymethyl-7,8-dihydropteridine-diphosphate:4-aminobenzoate 2-amino-4-hydroxydihydropteridine-6-methenyltransferase, EC 2.5.1.15
   ABEE + 2-Amino-4-hydroxy-6-hydroxymethyl-7-8-dihydropteridinediphosphate => PPi + H+ + Dihydropteroate  (cytosol)
   Genes: k141_45888_2372_1572 or k141_46097_1367_567